Taurine and hypotaurine metabolism in Pseudomonas putida (strain DOT-T1E)
Subsystem of Path2Models BMID000000142570, a genome-scale metabolic model of Pseudomonas putida (strain DOT-T1E). It holds 5 reactions and 12 genes.
The model assigns no subsystems; reactions are grouped by the KEGG pathway of their KEGG reaction, so a group may be only a fragment of its pathway. Arrows are two-way because the pipeline did not curate directions.

reaction | equation | compartment | EC | gene rule | PMID
MNXR32818_i: L-glutamate:NAD+ oxidoreductase (deaminating) | H2O + NAD(+) + L-glutamate ⇌ H(+) + NADH(2-) + NH4(+) + 2-oxoglutarate | intracellular | 1.4.1.2, 1.4.1.3, 1.4.1.4 | T1E_0070 or T1E_0762 or T1E_0206 or T1E_0207 or T1E_3293 or T1E_4863 | -
MNXR4987_i: Taurine, 2-oxoglutarate:O2 oxidoreductase (sulfite-forming) | CO(2) + ammonioacetaldehyde + succinate(2-) + HSO(3)(-) ⇌ 2-oxoglutarate + taurine + dioxygen | intracellular | 1.14.11.17 | T1E_2225 or T1E_4628 | -
MNXR59275_i: (5-L-glutamyl)-peptide:taurine 5-glutamyltransferase | taurine + (5-L-Glutamyl)-peptide ⇌ a peptide + 5-Glutamyl-taurine | intracellular | 2.3.2.2 | T1E_0021 or T1E_0833 | -
MNXR621_i: L-Alanine:NAD+ oxidoreductase (deaminating) | H2O + L-alanine zwitterion + NAD(+) ⇌ H(+) + NADH(2-) + NH4(+) + pyruvate | intracellular | 1.4.1.1 | T1E_1485 | -
MNXR4502_i: acetyl-CoA:phosphate acetyltransferase | CoA + acetyl phosphate(2-) ⇌ acetyl-CoA(4-) + phosphate | intracellular | 2.3.1.8 | T1E_2111 | -